One subsystem of m9-EX_glc__D_e10.0-EX_thr__L_e6.67Context_Model (extrevaro/e-merlin), a genome-scale metabolic model of Escherichia coli str. K-12 substr. MG1655: 12 reactions and 10 genes.
The model file names no subsystems; reactions are grouped by the subsystem or pathway that their identifiers have in BiGG, VMH, KEGG or MetaCyc, so a group may be only a fragment of its pathway.

reaction | equation | compartment | EC | gene rule | PMID
Murein D,D-carboxypeptidase (murein5p3p) (periplasm) | H2O + Two linked disacharide pentapeptide and tripeptide murein units (uncrosslinked, middle of chain) -> D-Alanine + Two linked disacharide tetrapeptide and tripeptide murein units (uncrosslinked, middle of chain) | periplasm | 3.4.16.4 | dacA [b0632] or dacC [b0839] or dacD [b2010] or dacB [b3182] | -
Murein polymerizing transglycosylase | 2 Undecaprenyl-diphospho-N-acetylmuramoyl-(N-acetylglucosamine)-L-ala-D-glu-meso-2,6-diaminopimeloyl-D-ala-D-ala [cytosol] -> 2 H+ [cytosol] + Two linked disacharide pentapeptide murein units (uncrosslinked, middle of chain) [periplasm] + 2 Undecaprenyl diphosphate [cytosol] | several | - | (mrcB [b0149] and murJ [b1069]) or (murJ [b1069] and pbpC [b2519]) or (murJ [b1069] and mrcA [b3396]) | -
Murein crosslinking transpeptidase 1A:(A2pm->D-ala) (periplasm) | Two linked disacharide pentapeptide murein units (uncrosslinked, middle of chain) -> D-Alanine + Two disacharide linked murein units, pentapeptide crosslinked tetrapeptide (A2pm->D-ala) (middle of chain) | periplasm | - | ftsI [b0084] or mrcB [b0149] or mrdA [b0635] or mrcA [b3396] | -
Murein D,D-carboxypeptidase (murein5px4p) (periplasm) | H2O + Two disacharide linked murein units, pentapeptide crosslinked tetrapeptide (A2pm->D-ala) (middle of chain) -> D-Alanine + Two disacharide linked murein units, tetrapeptide corsslinked tetrapeptide (A2pm->D-ala) (middle of chain) | periplasm | 3.4.16.4 | dacA [b0632] or dacC [b0839] or dacD [b2010] or dacB [b3182] | -
Murein L,D-carboxypeptidase (murein5px4p) (periplasm) | H2O + Two disacharide linked murein units, pentapeptide crosslinked tetrapeptide (A2pm->D-ala) (middle of chain) -> D-Alanyl-D-alanine + Two disacharide linked murein units, tripeptide crosslinked tetrapeptide (A2pm->D-ala) (middle of chain) | periplasm | 3.4.17.13 | - | -
Murein crosslinking transpeptidase 1B:(A2pm->A2pm) (periplasm) | Two linked disacharide pentapeptide murein units (uncrosslinked, middle of chain) -> D-Alanyl-D-alanine + Two disacharide linked murein units, pentapeptide corsslinked tripeptide (A2pm->A2pm) (middle of chain) | periplasm | - | mrcB [b0149] or mrcA [b3396] | -
Murein L,D-carboxypeptidase (murein5px3p) (periplasm) | H2O + Two disacharide linked murein units, pentapeptide corsslinked tripeptide (A2pm->A2pm) (middle of chain) -> D-Alanyl-D-alanine + Two disacharide linked murein units, tripeptide crosslinked tripeptide (A2pm->A2pm) (middle of chain) | periplasm | 3.4.17.13 | - | -
Murein D,D-carboxypeptidase (murein5p5p) (periplasm) | H2O + Two linked disacharide pentapeptide murein units (uncrosslinked, middle of chain) -> D-Alanine + Two linked disacharide pentapeptide and tetrapeptide murein units (uncrosslinked, middle of chain) | periplasm | 3.4.16.4 | dacA [b0632] or dacC [b0839] or dacD [b2010] or dacB [b3182] | -
Murein D,D-carboxypeptidase (murein5p4p) (periplasm) | H2O + Two linked disacharide pentapeptide and tetrapeptide murein units (uncrosslinked, middle of chain) -> D-Alanine + Two linked disacharide tetrapeptide murein units (uncrosslinked, middle of chain) | periplasm | 3.4.16.4 | dacA [b0632] or dacC [b0839] or dacD [b2010] or dacB [b3182] | -
Murein polymerizing transglycosylase 2 (three linked units) | Two linked disacharide pentapeptide murein units (uncrosslinked, middle of chain) [periplasm] + Undecaprenyl-diphospho-N-acetylmuramoyl-(N-acetylglucosamine)-L-ala-D-glu-meso-2,6-diaminopimeloyl-D-ala-D-ala [cytosol] -> H+ [cytosol] + Three linked disacharide pentapeptide murein units (uncrosslinked, middle of chain) [periplasm] + Undecaprenyl diphosphate [cytosol] | several | - | (mrcB [b0149] and murJ [b1069]) or (murJ [b1069] and pbpC [b2519]) or (murJ [b1069] and mrcA [b3396]) | -
Murein crosslinking transpeptidase 1A:(A2pm->D-ala) (periplasm) | Three linked disacharide pentapeptide murein units (uncrosslinked, middle of chain) -> 2 D-Alanine + Three disacharide linked murein units (pentapeptide crosslinked tetrapeptide (A2pm->D-ala) tetrapeptide corsslinked tetrapeptide (A2pm->D-ala)) (middle of chain) | periplasm | - | ftsI [b0084] or mrcB [b0149] or mrdA [b0635] or mrcA [b3396] | -
Murein D,D-carboxypeptidase (murein5px4px4p) (periplasm) | H2O + Three disacharide linked murein units (pentapeptide crosslinked tetrapeptide (A2pm->D-ala) tetrapeptide corsslinked tetrapeptide (A2pm->D-ala)) (middle of chain) -> D-Alanine + Three disacharide linked murein units (tetrapeptide crosslinked tetrapeptide (A2pm->D-ala) & tetrapeptide corsslinked tetrapeptide (A2pm->D-ala)) (middle of chain) | periplasm | 3.4.16.4 | dacA [b0632] or dacC [b0839] or dacD [b2010] or dacB [b3182] | -

Genes: ftsI, mrcB, mrdA, mrcA, dacA, dacC, dacD, dacB, murJ, pbpC

Subsystem: Murein Biosynthesis